One subsystem of AGORA 1.03 Streptococcus agalactiae A909, a genome-scale metabolic model of Streptococcus agalactiae A909: 11 reactions and 12 genes.

1. 3-deoxy-D-arabino-heptulosonate 7-phosphate synthetase, EC 2.5.1.54
   D-Erythrose 4-phosphate + H2O + Phosphoenolpyruvate → 2-Dehydro-3-deoxy-D-arabino-heptonate 7-phosphate + phosphate  (cytosol)
   Genes: unknown genes and g.352.peg.229

2. 3-dehydroquinate synthase, EC 4.2.3.4
   2-Dehydro-3-deoxy-D-arabino-heptonate 7-phosphate → 3-Dehydroquinate + phosphate  (cytosol)
   Genes: g.352.peg.932

3. 3-dehydroquinate dehydratase, irreversible, EC 4.2.1.10
   3-Dehydroquinate → 3-Dehydroshikimate + H2O  (cytosol)
   Genes: g.352.peg.799

4. shikimate dehydrogenase, EC 1.1.1.25, 1.1.1.282
   3-Dehydroshikimate + H+ + NADPH ⇌ NADP+ + Shikimate  (cytosol)
   Genes: g.352.peg.831

5. shikimate kinase, EC 2.7.1.71
   ATP + Shikimate → ADP + H+ + Shikimate 5-phosphate  (cytosol)
   Genes: 205921.3.peg.757

6. 3-phosphoshikimate 1-carboxyvinyltransferase, EC 2.5.1.19
   Phosphoenolpyruvate + Shikimate 5-phosphate ⇌ 5-O-(1-Carboxyvinyl)-3-phosphoshikimate + phosphate  (cytosol)
   Genes: 205921.3.peg.756

7. chorismate synthase, EC 4.2.3.5
   5-O-(1-Carboxyvinyl)-3-phosphoshikimate → chorismate + phosphate  (cytosol)
   Genes: 205921.3.peg.1687

8. chorismate mutase, EC 5.4.99.5
   chorismate → Prephenate  (cytosol)
   Genes: 205921.3.peg.732

9. L-arogenate:2-oxoglutarate aminotransferase
   L-Arogenate + Oxaloacetate ⇌ L-aspartate(1-) + Prephenate  (cytosol)
   Genes: 205921.3.peg.18 or 205921.3.peg.719

10. Phenylalanine Transaminase, EC 2.6.1.1, 2.6.1.5, 2.6.1.57
   2-Oxoglutarate + L-phenylalanine ⇌ L-glutamate(1-) + keto-phenylpyruvate  (cytosol)
   Genes: g.352.peg.238

11. L-Phenylalanine Carboxy-Lyase, EC 4.1.1.28, 4.1.1.53
   H+ + L-phenylalanine → CO2 + 2-phenylethanaminium  (cytosol)
   Genes: g.352.peg.1754

Genes: 205921.3.peg.732, 205921.3.peg.1687, g.352.peg.229, g.352.peg.932, g.352.peg.799, 205921.3.peg.18, 205921.3.peg.719, g.352.peg.238, g.352.peg.1754, 205921.3.peg.756, g.352.peg.831, 205921.3.peg.757

Subsystem: Phenylalanine metabolism